Glutathione metabolism in Staphylococcus saprophyticus
Subsystem of Staphylococcus_saprophyticus (RamanLab/Metabolic-Modelling-of-the-ISS-Microbiome), a genome-scale metabolic model of Staphylococcus saprophyticus. It holds 3 reactions and 4 genes.
The model file names no subsystems; reactions are grouped by the subsystem or pathway that their identifiers have in BiGG, VMH, KEGG or MetaCyc, so a group may be only a fragment of its pathway.

1. L-cysteinylglycine dipeptidase, EC 3.4.11.23, 3.4.11.1, 3.4.11.2, 3.4.13.18, 3.4.13.-
   H2O + Cys-Gly <=> Glycine + L-Cysteine  (cytosol)
   Genes: NCTC7666_00963 or NCTC7666_01900 or NCTC7666_01328

2. Glutathione:hydrogen-peroxide oxidoreductase, EC 1.11.1.9
   H2O2 + 2 GSH => 2 H2O + Oxidized glutathione  (cytosol)
   Genes: NCTC7666_01554

3. glutathione:NADP+ oxidoreductase, EC 1.6.4.2, 1.8.1.7
   NADPH + Oxidized glutathione + H+ => 2 GSH + NADP  (cytosol)

Genes: NCTC7666_00963, NCTC7666_01900, NCTC7666_01328, NCTC7666_01554